alpha-Linolenic acid metabolism in Pseudomonas mendocina (strain ymp)
Subsystem of Path2Models BMID000000140795, a genome-scale metabolic model of Pseudomonas mendocina (strain ymp). It holds 9 reactions and 15 genes.
The model assigns no subsystems; reactions are grouped by the KEGG pathway of their KEGG reaction, so a group may be only a fragment of its pathway. Arrows are two-way because the pipeline did not curate directions.

- CoA + OPC4-3-ketoacyl-CoA <=> acetyl-CoA(4-) + jasmonoyl-CoA in the intracellular. R07899 (EC 2.3.1.16), encoded by Pmen_1581 or MetaCyc_GHR6_746_MONOMER or MetaCyc_GHR6_1601_MONOMER or MetaCyc_GHR6_1748_MONOMER or MetaCyc_GHR6_3288_MONOMER. KEGG R07899.
- CoA + OPC6-3-ketoacyl-CoA <=> acetyl-CoA(4-) + OPC4-CoA in the intracellular. R07895 (EC 2.3.1.16), encoded by Pmen_1581 or MetaCyc_GHR6_746_MONOMER or MetaCyc_GHR6_1601_MONOMER or MetaCyc_GHR6_1748_MONOMER or MetaCyc_GHR6_3288_MONOMER. KEGG R07895.
- CoA + OPC8-3-ketoacyl-CoA <=> acetyl-CoA(4-) + OPC6-CoA in the intracellular. R07891 (EC 2.3.1.16), encoded by Pmen_1581 or MetaCyc_GHR6_746_MONOMER or MetaCyc_GHR6_1601_MONOMER or MetaCyc_GHR6_1748_MONOMER or MetaCyc_GHR6_3288_MONOMER. KEGG R07891.
- H(+) + NADH(2-) + OPC4-3-ketoacyl-CoA <=> OPC4-3-hydroxyacyl-CoA + NAD(+) in the intracellular. R07898 (EC 1.1.1.211, 1.1.1.35), encoded by MetaCyc_GHR6_379_MONOMER or MetaCyc_GHR6_1600_MONOMER. KEGG R07898.
- H2O + OPC4-trans-2-enoyl-CoA <=> OPC4-3-hydroxyacyl-CoA in the intracellular. R07897 (EC 4.2.1.17, 4.2.1.74), encoded by MetaCyc_GHR6_1393_MONOMER or MetaCyc_GHR6_2738_MONOMER or MetaCyc_GHR6_3322_MONOMER or MetaCyc_GHR6_1394_MONOMER or MetaCyc_GHR6_2108_MONOMER or MetaCyc_GHR6_2147_MONOMER or MetaCyc_GHR6_2634_MONOMER or MetaCyc_GHR6_3336_MONOMER. KEGG R07897.
- H(+) + NADH(2-) + OPC6-3-ketoacyl-CoA <=> OPC6-3-hydroxyacyl-CoA + NAD(+) in the intracellular. R07894 (EC 1.1.1.211, 1.1.1.35), encoded by MetaCyc_GHR6_379_MONOMER or MetaCyc_GHR6_1600_MONOMER. KEGG R07894.
- H2O + OPC6-trans-2-enoyl-CoA <=> OPC6-3-hydroxyacyl-CoA in the intracellular. R07893 (EC 4.2.1.17, 4.2.1.74), encoded by MetaCyc_GHR6_1393_MONOMER or MetaCyc_GHR6_2738_MONOMER or MetaCyc_GHR6_3322_MONOMER or MetaCyc_GHR6_1394_MONOMER or MetaCyc_GHR6_2108_MONOMER or MetaCyc_GHR6_2147_MONOMER or MetaCyc_GHR6_2634_MONOMER or MetaCyc_GHR6_3336_MONOMER. KEGG R07893.
- H(+) + NADH(2-) + OPC8-3-ketoacyl-CoA <=> OPC8-3-hydroxyacyl-CoA + NAD(+) in the intracellular. R07890 (EC 1.1.1.211, 1.1.1.35), encoded by MetaCyc_GHR6_379_MONOMER or MetaCyc_GHR6_1600_MONOMER. KEGG R07890.
- H2O + OPC8-trans-2-enoyl-CoA <=> OPC8-3-hydroxyacyl-CoA in the intracellular. R07889 (EC 4.2.1.17, 4.2.1.74), encoded by MetaCyc_GHR6_1393_MONOMER or MetaCyc_GHR6_2738_MONOMER or MetaCyc_GHR6_3322_MONOMER or MetaCyc_GHR6_1394_MONOMER or MetaCyc_GHR6_2108_MONOMER or MetaCyc_GHR6_2147_MONOMER or MetaCyc_GHR6_2634_MONOMER or MetaCyc_GHR6_3336_MONOMER. KEGG R07889.